Nitrogen cycle - Cobetia sp. cqz5-12
KEGG pathway cobc01310
Organism: Cobetia sp. cqz5-12 (Prokaryotes > Bacteria > other Gammaproteobacteria > Cobetia)
Genes are placed on KEGG's reference pathway by orthology. The organism may not use every step.
Only part of this genome's gene assignments is listed here.
Class: Pathway map

This map is essentially the same as map00910 Nitrogen metabolism, but an emphasis here is how chemical compounds are transformed as a biogeochemical cycle and how different microorganisms are involved in specific transformation processes represented by KEGG module M numbers. They include: nitrogen fixation of converting atmospheric nitrogen to ammonia by diazotrophs, such as Rhizobium and Klebsiella, nitrification or oxidation of ammonia to nitrite and nitrate by denitrifying bacteria, such as Nitrosospira, denitrification or reduction of nitrate ultimately to molecular nitrogen by denitrifying bacteria, such as Pseudomonas, dissimilatory nitrate reduction from nitrate to ammonia by many bacteria including Enterobacteria, and annamox or anaerobic ammonium oxidation for conversion of nitrite and ammonium ion directly to molecular nitrogen by certain Planctomycetota. In the nitrogen cycle, eukaryotes are involved only in the energy-consuming assimilatory nitrate reduction. More details of organism groups responsible for each transformation step can be viewed from Taxonomy mapping.

Reactions:
Nitrite => Ammonia. Ammonia + 3 NAD+ + 2 H2O <=> Nitrite + 3 NADH + 3 H+ (R00787, EC 1.7.1.15, 1.7.1.4). Catalysed by nitrite reductase (NADH) large subunit: nirB (F8A90_15075); nitrite reductase (NADH) small subunit: nirD (F8A90_15080); nitrite reductase [NAD(P)H] large subunit: F8A90_15070.
